Others in Enterococcus faecium 505
Subsystem of AGORA2 Enterococcus faecium 505, a genome-scale metabolic model of Enterococcus faecium 505, version 2.01. It holds 4 reactions and 10 genes.

1. Malonate decarboxylase, EC 4.1.1.89
   Malonate + proton -> Acetate + Carbon dioxide  (cytosol)
   Genes: HMPREF1348_RS14515 and unknown genes and HMPREF1348_RS14520 and HMPREF1348_RS14525 and HMPREF1348_RS14510

2. Trimetaphosphate hydrolase
   Water + Trimetaphosphate <-> proton + triphosphate(5-)  (cytosol)
   Genes: WP_002373359.1

3. triphosphoribosyl-dephospho-CoA synthase
   ATP + Dephospho-CoA + proton <-> Adenine + 2-(5-triphosphoribosyl)-3-dephospho-CoA  (cytosol)
   Genes: WP_002291540.1 or HMPREF1348_RS04150 or HMPREF1348_RS13350 or WP_002294855.1

4. Peptide-methionine thioredoxin-disulfide S-oxidoreductase
   Water + Peptide-L-methionine + Oxidized thioredoxin <-> Peptide-L-methionine (R)-S-oxide + Reduced thioredoxin  (cytosol)
   Genes: HMPREF1348_RS04635